KBase model GCF_000015585.1: Transport
Organism: Halorhodospira halophila SL1
50 reactions and 31 genes.
The model file names no subsystems; reactions are grouped by the subsystem or pathway that their identifiers have in BiGG, VMH, KEGG or MetaCyc, so a group may be only a fragment of its pathway.

reaction | equation | compartment | EC | gene rule | PMID
rxn05561_c0: Transport of dicarboxylates, extracellular | H+ [extracellular space] + Fumarate [extracellular space] <-> H+ [cytosol] + Fumarate [cytosol] | several | 2.A.56.-.- | HHAL_RS02285 and HHAL_RS02280 | -
rxn05654_c0: Transport of succinate, extracellular | Succinate [extracellular space] + H+ [extracellular space] <-> Succinate [cytosol] + H+ [cytosol] | several | 2.A.56.-.- | HHAL_RS02285 and HHAL_RS02280 | -
rxn10344_c0: Lead (Pb+2) ABC transporter | H2O [cytosol] + ATP [cytosol] + Pb [cytosol] -> ADP [cytosol] + Phosphate [cytosol] + H+ [cytosol] + Pb [extracellular space] | several | - | HHAL_RS11040 | -
rxn05505_c0: arsenobetaine transport in via proton symport | H+ [extracellular space] + ARSENOBETAINE [extracellular space] <-> H+ [cytosol] + ARSENOBETAINE [cytosol] | several | - | HHAL_RS07005 | -
rxn05542_c0: oligopeptide-transporting ATPase | H2O [cytosol] + ATP [cytosol] + L-alanylglycine [extracellular space] -> ADP [cytosol] + Phosphate [cytosol] + H+ [cytosol] + L-alanylglycine [cytosol] | several | 3.6.3.23, 3.A.1.5.- | HHAL_RS05500 or HHAL_RS05490 | -
rxn05545_c0: Dipeptide transport via ABC system (ala-thr) | H2O [cytosol] + ATP [cytosol] + ala-L-Thr-L [extracellular space] -> ADP [cytosol] + Phosphate [cytosol] + H+ [cytosol] + ala-L-Thr-L [cytosol] | several | 3.A.1.5.- | HHAL_RS05500 or HHAL_RS05490 | -
rxn11268_c0: phosphate ABC transporter permease protein | PPi [cytosol] + H+ [cytosol] -> PPi [extracellular space] + H+ [extracellular space] | several | - | HHAL_RS05375 | -
rxn05541_c0: Dipeptide transport via ABC system (ala-glu) | H2O [cytosol] + ATP [cytosol] + ala-L-glu-L [extracellular space] -> ADP [cytosol] + Phosphate [cytosol] + H+ [cytosol] + ala-L-glu-L [cytosol] | several | 3.A.1.5.- | HHAL_RS05500 or HHAL_RS05490 | -
rxn05539_c0: oligopeptide-transporting ATPase | H2O [cytosol] + ATP [cytosol] + Cys-Gly [extracellular space] -> ADP [cytosol] + Phosphate [cytosol] + H+ [cytosol] + Cys-Gly [cytosol] | several | 3.6.3.23, 3.A.1.5.- | HHAL_RS05500 or HHAL_RS05490 | -
rxn05466_c0: Ammonia transport via diffusion | NH3 [extracellular space] <-> NH3 [cytosol] | several | - | HHAL_RS12165 | -
rxn05585_c0: hexanesulfonate transport via ABC system | H2O [cytosol] + ATP [cytosol] + hexanesulfonate [extracellular space] -> ADP [cytosol] + Phosphate [cytosol] + H+ [cytosol] + hexanesulfonate [cytosol] | several | - | HHAL_RS01045 | -
rxn05535_c0: oligopeptide-transporting ATPase | H2O [cytosol] + ATP [cytosol] + Gly-Met [extracellular space] -> ADP [cytosol] + Phosphate [cytosol] + H+ [cytosol] + Gly-Met [cytosol] | several | 3.6.3.23, 3.A.1.5.- | HHAL_RS05500 or HHAL_RS05490 | -
rxn10113_c0: cytochrome oxidase bo3 (ubiquinol-8: 2.5 protons) | 0.5 O2 [cytosol] + 2.5 H+ [cytosol] + Ubiquinol-8 [cytosol] -> H2O [cytosol] + 2.5 H+ [extracellular space] + Ubiquinone-8 [cytosol] | several | - | (HHAL_RS12225 and HHAL_RS12230) or HHAL_RS00250 or (HHAL_RS00950 and HHAL_RS10650) or (HHAL_RS12215 and HHAL_RS12220) | -
rxn10162_c0: Hexadecanoate transport via proton symport | H+ [extracellular space] + Palmitate [extracellular space] <-> H+ [cytosol] + Palmitate [cytosol] | several | - | HHAL_RS06980 | -
rxn05533_c0: oligopeptide-transporting ATPase | H2O [cytosol] + ATP [cytosol] + ala-L-asp-L [extracellular space] -> ADP [cytosol] + Phosphate [cytosol] + H+ [cytosol] + ala-L-asp-L [cytosol] | several | 3.6.3.23, 3.A.1.5.- | HHAL_RS05500 or HHAL_RS05490 | -
rxn12850_c0: Gly-Phe ABC transporters | H2O [cytosol] + ATP [cytosol] + Gly-Phe [extracellular space] -> ADP [cytosol] + Phosphate [cytosol] + H+ [cytosol] + Gly-Phe [cytosol] | several | 3.A.1.5.- | HHAL_RS05500 or HHAL_RS05490 | -
rxn12848_c0: Gly-Cys ABC transporters | H2O [cytosol] + ATP [cytosol] + Gly-Cys [extracellular space] -> ADP [cytosol] + Phosphate [cytosol] + H+ [cytosol] + Gly-Cys [cytosol] | several | 3.A.1.5.- | HHAL_RS05500 or HHAL_RS05490 | -
rxn05547_c0: oligopeptide-transporting ATPase | H2O [cytosol] + ATP [cytosol] + Gly-Gln [extracellular space] -> ADP [cytosol] + Phosphate [cytosol] + H+ [cytosol] + Gly-Gln [cytosol] | several | 3.6.3.23, 3.A.1.5.- | HHAL_RS05500 or HHAL_RS05490 | -
rxn05557_c0: iron (III) dicitrate transport via ABC system | H2O [cytosol] + ATP [cytosol] + 2 Citrate [extracellular space] + fe3 [extracellular space] -> ADP [cytosol] + Phosphate [cytosol] + H+ [cytosol] + 2 Citrate [cytosol] + fe3 [cytosol] | several | - | HHAL_RS06850 | -
rxn05515_c0: ATP phosphohydrolase (vitamin B12-importing) | H2O [cytosol] + ATP [cytosol] + Vitamin B12r [extracellular space] -> ADP [cytosol] + Phosphate [cytosol] + H+ [cytosol] + Vitamin B12r [cytosol] | several | 3.6.3.33 | HHAL_RS06845 and HHAL_RS09720 | -
rxn10571_c0: Mg2+-importing ATPase | H2O [cytosol] + ATP [cytosol] + Mg [extracellular space] -> ADP [cytosol] + Phosphate [cytosol] + H+ [cytosol] + Mg [cytosol] | several | 3.6.3.2, 7.2.2.m | - | -
rxn05506_c0: Arsenate transporter | Arsenate [cytosol] -> Arsenate [extracellular space] | several | - | HHAL_RS01590 | -
rxn05312_c0: Inorganic phosphate transporter | Phosphate [cytosol] + H+ [cytosol] -> Phosphate [extracellular space] + H+ [extracellular space] | several | 2.A.20.-.- | HHAL_RS05375 | -
rxn12851_c0: Gly-Try ABC transporters | H2O [cytosol] + ATP [cytosol] + Gly-Tyr [extracellular space] -> ADP [cytosol] + Phosphate [cytosol] + H+ [cytosol] + Gly-Tyr [cytosol] | several | 3.A.1.5.- | HHAL_RS05500 or HHAL_RS05490 | -
rxn05209_c0: Proton sodium antiport | H+ [cytosol] + Na+ [extracellular space] <-> H+ [extracellular space] + Na+ [cytosol] | several | - | HHAL_RS09410 or HHAL_RS02910 or HHAL_RS02910 | -
rxn05579_c0: Glycine betaine transport via proton symport, reversible | H+ [extracellular space] + BET [extracellular space] <-> H+ [cytosol] + BET [cytosol] | several | 2.A.1.6.- | HHAL_RS07005 | -
rxn10163_c0: Tetradecanoate transport via proton symport | H+ [extracellular space] + Myristic acid [extracellular space] <-> H+ [cytosol] + Myristic acid [cytosol] | several | - | HHAL_RS06980 | -
rxn05544_c0: oligopeptide-transporting ATPase | H2O [cytosol] + ATP [cytosol] + Ala-Leu [extracellular space] -> ADP [cytosol] + Phosphate [cytosol] + H+ [cytosol] + Ala-Leu [cytosol] | several | 3.6.3.23, 3.A.1.5.- | HHAL_RS05500 or HHAL_RS05490 | -
rxn05599_c0: cysteate transport via ABC system | H2O [cytosol] + ATP [cytosol] + L-Cysteate [extracellular space] -> ADP [cytosol] + Phosphate [cytosol] + H+ [cytosol] + L-Cysteate [cytosol] | several | - | HHAL_RS01045 | -
rxn05537_c0: oligopeptide-transporting ATPase | H2O [cytosol] + ATP [cytosol] + gly-asp-L [extracellular space] -> ADP [cytosol] + Phosphate [cytosol] + H+ [cytosol] + gly-asp-L [cytosol] | several | 3.6.3.23 | HHAL_RS05500 or HHAL_RS05490 | -
rxn05189_c0: Fe(III)dicitrate-ABC transport | H2O [cytosol] + ATP [cytosol] + Fe(III)dicitrate [extracellular space] -> ADP [cytosol] + Phosphate [cytosol] + H+ [cytosol] + Fe(III)dicitrate [cytosol] | several | 3.6.3.34, 7.2.2.r | HHAL_RS06850 | -
rxn05620_c0: MOPS transport via ABC system | H2O [cytosol] + ATP [cytosol] + MOPS [extracellular space] -> ADP [cytosol] + Phosphate [cytosol] + H+ [cytosol] + MOPS [cytosol] | several | - | HHAL_RS01045 | -
rxn05538_c0: Dipeptide transport via ABC system (gly-pro-L) | H2O [cytosol] + ATP [cytosol] + gly-pro-L [extracellular space] -> ADP [cytosol] + Phosphate [cytosol] + H+ [cytosol] + gly-pro-L [cytosol] | several | 3.A.1.5.- | HHAL_RS05500 or HHAL_RS05490 | -
rxn05651_c0: sulfate transport in via proton symport | Sulfate [extracellular space] + H+ [extracellular space] <-> Sulfate [cytosol] + H+ [cytosol] | several | 2.A.53.-.- | HHAL_RS09660 | -
rxn12849_c0: Gly-Leu ABC transporters | H2O [cytosol] + ATP [cytosol] + Gly-Leu [extracellular space] -> ADP [cytosol] + Phosphate [cytosol] + H+ [cytosol] + Gly-Leu [cytosol] | several | 3.A.1.5.- | HHAL_RS05500 or HHAL_RS05490 | -
rxn05149_c0: ABC-type manganese permease complex | H2O [cytosol] + ATP [cytosol] + Mn2+ [extracellular space] -> ADP [cytosol] + Phosphate [cytosol] + Mn2+ [cytosol] + H+ [cytosol] | several | 3.6.3.35, 3.A.1.15.-, 7.2.2.c | HHAL_RS10985 and HHAL_RS10995 and HHAL_RS10990 | -
rxn05468_c0: O2 transport via diffusion | O2 [extracellular space] <-> O2 [cytosol] | several | - | - | -
rxn05187_c0: Vitamin ABC transport | H2O [cytosol] + ATP [cytosol] + Vitamin B12 [extracellular space] -> ADP [cytosol] + Phosphate [cytosol] + H+ [cytosol] + Vitamin B12 [cytosol] | several | - | HHAL_RS06845 and HHAL_RS09720 | -
rxn09692_c0: choline transport via proton symport | H+ [extracellular space] + Choline [extracellular space] <-> H+ [cytosol] + Choline [cytosol] | several | - | HHAL_RS09350 and HHAL_RS11930 and HHAL_RS01230 and HHAL_RS00410 | -
rxn05534_c0: Dipeptide transport via ABC system (gly-glu) | H2O [cytosol] + ATP [cytosol] + gly-glu-L [extracellular space] -> ADP [cytosol] + Phosphate [cytosol] + H+ [cytosol] + gly-glu-L [cytosol] | several | - | HHAL_RS05500 or HHAL_RS05490 | -
rxn05540_c0: oligopeptide-transporting ATPase | H2O [cytosol] + ATP [cytosol] + Ala-Gln [extracellular space] -> ADP [cytosol] + Phosphate [cytosol] + H+ [cytosol] + Ala-Gln [cytosol] | several | 3.6.3.23, 3.A.1.5.- | HHAL_RS05500 or HHAL_RS05490 | -
rxn05536_c0: Dipeptide transport via ABC system (met-ala) | H2O [cytosol] + ATP [cytosol] + met-L-ala-L [extracellular space] -> ADP [cytosol] + Phosphate [cytosol] + H+ [cytosol] + met-L-ala-L [cytosol] | several | 3.A.1.5.- | HHAL_RS05500 or HHAL_RS05490 | -
rxn05546_c0: Dipeptide transport via ABC system (gly-asn) | H2O [cytosol] + ATP [cytosol] + gly-asn-L [extracellular space] -> ADP [cytosol] + Phosphate [cytosol] + H+ [cytosol] + gly-asn-L [cytosol] | several | 3.A.1.5.- | HHAL_RS05500 or HHAL_RS05490 | -
rxn10161_c0: Octadecanoate transport via proton symport | H+ [extracellular space] + ocdca [extracellular space] <-> H+ [cytosol] + ocdca [cytosol] | several | - | HHAL_RS06980 | -
rxn05543_c0: oligopeptide-transporting ATPase | H2O [cytosol] + ATP [cytosol] + Ala-His [extracellular space] -> ADP [cytosol] + Phosphate [cytosol] + H+ [cytosol] + Ala-His [cytosol] | several | 3.6.3.23, 3.A.1.5.- | HHAL_RS05500 or HHAL_RS05490 | -
rxn05467_c0: CO2 transporter via diffusion | CO2 [extracellular space] <-> CO2 [cytosol] | several | - | - | -
rxn10474_c0: cobalt transport in/out via permease (no H+) | Co2+ [extracellular space] -> Co2+ [cytosol] | several | - | - | -
rxn10473_c0: chlorideion transport out via diffusion | Cl- [extracellular space] -> Cl- [cytosol] | several | - | - | -
rxn10481_c0: Copper transport via ABC system | H2O [cytosol] + ATP [cytosol] + Cu2+ [extracellular space] -> ADP [cytosol] + Phosphate [cytosol] + Cu2+ [cytosol] + H+ [cytosol] | several | - | HHAL_RS11040 | -
rxn05528_c0: Copper-transporting ATPase | H2O [cytosol] + ATP [cytosol] + Cu2+ [cytosol] -> ADP [cytosol] + Phosphate [cytosol] + Cu2+ [extracellular space] + H+ [cytosol] | several | 3.6.3.-, 3.6.3.4, 3.A.3.-.- | HHAL_RS11040 | -

Genes: HHAL_RS02285, HHAL_RS02280, HHAL_RS11040, HHAL_RS07005, HHAL_RS05500, HHAL_RS05490, HHAL_RS05375, HHAL_RS12165, HHAL_RS01045, HHAL_RS12225, HHAL_RS12230, HHAL_RS00250, HHAL_RS00950, HHAL_RS10650, HHAL_RS12215, HHAL_RS12220, HHAL_RS06980, HHAL_RS06850, HHAL_RS06845, HHAL_RS09720, HHAL_RS01590, HHAL_RS09410, HHAL_RS02910, HHAL_RS09660, HHAL_RS10985, HHAL_RS10995, HHAL_RS10990, HHAL_RS09350, HHAL_RS11930, HHAL_RS01230, HHAL_RS00410